Biosynthesis of ansamycins in Pseudoxanthomonas suwonensis (strain 11-1)
Subsystem of Path2Models BMID000000141659, a genome-scale metabolic model of Pseudoxanthomonas suwonensis (strain 11-1). It holds 1 reaction and 1 gene.
The model assigns no subsystems; reactions are grouped by the KEGG pathway of their KEGG reaction, so a group may be only a fragment of its pathway. Arrows are two-way because the pipeline did not curate directions.

1. sedoheptulose-7-phosphate:D-glyceraldehyde-3-phosphate glycolaldehydetransferase (MNXR60191_i), EC 2.2.1.-, 2.2.1.1
   sedoheptulose 7-phosphate(2-) + 1-deoxy-1-imino-D-erythrose 4-phosphate <=> 3-amino-3-deoxy-D-fructose 6-phosphate + D-ribose 5-phosphate  (intracellular)
   Genes: Psesu_0711